aerobic respiration II (cytochrome c) (yeast) in Phaeodactylum tricornutum
Subsystem of 16bestgem Phaeodactylum tricornutum, a genome-scale metabolic model of Phaeodactylum tricornutum. It holds 4 reactions and 30 genes.

1. 1.10.2.2-RXN
   a ubiquinol [cytosol] + 2 an oxidized c-type cytochrome [extracellular] → 2 H+ [extracellular] + a ubiquinone [cytosol] + 2 a reduced c-type cytochrome [extracellular]
   Genes: (PHATRDRAFT_12233) or (PHATRDRAFT_46133) or (PHATRDRAFT_47943) or (PHATRDRAFT_26515)

2. CYTOCHROME-C-OXIDASE-RXN
   8 H+ [cytosol] + dioxygen [cytosol] + 4 a reduced c-type cytochrome [extracellular] → 4 H+ [extracellular] + 2 H2O [cytosol] + 4 an oxidized c-type cytochrome [extracellular]
   Genes: (PHATRDRAFT_bd1384) or (PHATRDRAFT_11016) or (PHATRDRAFT_21354) or (PHATRDRAFT_46187)

3. NADH dehydrogenase (ubiquinone-8 )
   a ubiquinone + NADH + H+ → a ubiquinol + NAD+  (cytosol)
   Genes: (PHATRDRAFT_44596) or (PHATRDRAFT_35590) or (PHATRDRAFT_26970) or (PHATRDRAFT_22919) or (PHATRDRAFT_34392) or (PHATRDRAFT_48767) or (PHATRDRAFT_11373) or (PHATRDRAFT_28620) or (PHATRDRAFT_bd1704) or (PHATRDRAFT_49313) or (PHATRDRAFT_47885) or (PHATRDRAFT_11305) or (PHATRDRAFT_16430) or (PHATRDRAFT_16430 and PHATRDRAFT_26970 and PHATRDRAFT_11373) or (PHATRDRAFT_42942) or (PHATR_43944) or (PHATRDRAFT_14260) or (PHATRDRAFT_41645)

4. succinate dehydrogenase flavoprotein
   a ubiquinone + succinate → a ubiquinol + fumarate  (cytosol)
   Genes: (PHATRDRAFT_30807) or (PHATR_41812) or (PHATRDRAFT_52539) or (PHATR_18516) or (PHATRDRAFT_51720)

Genes: PHATRDRAFT_12233, PHATRDRAFT_46133, PHATRDRAFT_47943, PHATRDRAFT_26515, PHATRDRAFT_bd1384, PHATRDRAFT_11016, PHATRDRAFT_21354, PHATRDRAFT_46187, PHATRDRAFT_44596, PHATRDRAFT_35590, PHATRDRAFT_26970, PHATRDRAFT_22919, PHATRDRAFT_34392, PHATRDRAFT_48767, PHATRDRAFT_11373, PHATRDRAFT_28620, PHATRDRAFT_bd1704, PHATRDRAFT_49313, PHATRDRAFT_47885, PHATRDRAFT_11305, PHATRDRAFT_16430, PHATRDRAFT_42942, PHATR_43944, PHATRDRAFT_14260, PHATRDRAFT_41645, PHATRDRAFT_30807, PHATR_41812, PHATRDRAFT_52539, PHATR_18516, PHATRDRAFT_51720